Biosynthesis of cofactors - Tessaracoccus sp. T2.5-30 (part 1 of 2)
KEGG pathway tez01240
Organism: Tessaracoccus sp. T2.5-30 (Prokaryotes > Bacteria > Actinomycetota > Tessaracoccus)
Projected from a reference pathway through KEGG orthologs, so not all of it need apply to this organism.
Class: Pathway map

Riboflavin biosynthesis, plants and bacteria, GTP => riboflavin/FMN/FAD (module M00125, complete in this genome)
1. GTP => 2,5-Diamino-6-(5-phospho-D-ribosylamino)pyrimidin-4(3H)-one. GTP + 4 H2O <=> Formate + 2,5-Diamino-6-(5-phospho-D-ribosylamino)pyrimidin-4(3H)-one + 2 Orthophosphate (R00425, EC 3.5.4.25). Catalysed by 3,4-dihydroxy 2-butanone 4-phosphate synthase / GTP cyclohydrolase II: BKM78_09620.
2. 2,5-Diamino-6-(5-phospho-D-ribosylamino)pyrimidin-4(3H)-one => 5-Amino-6-(5'-phosphoribosylamino)uracil. 2,5-Diamino-6-(5-phospho-D-ribosylamino)pyrimidin-4(3H)-one + H2O <=> 5-Amino-6-(5'-phosphoribosylamino)uracil + Ammonia (R03459, EC 3.5.4.26). Catalysed by diaminohydroxyphosphoribosylaminopyrimidine deaminase / 5-amino-6-(5-phosphoribosylamino)uracil reductase: BKM78_09610.
3. 5-Amino-6-(5'-phosphoribosylamino)uracil => 5-Amino-6-(5'-phospho-D-ribitylamino)uracil. 5-Amino-6-(5'-phospho-D-ribitylamino)uracil + NADP+ <=> 5-Amino-6-(5'-phosphoribosylamino)uracil + NADPH + H+ (R03458, EC 1.1.1.193). Catalysed by diaminohydroxyphosphoribosylaminopyrimidine deaminase / 5-amino-6-(5-phosphoribosylamino)uracil reductase: BKM78_09610.
4. 5-Amino-6-(5'-phospho-D-ribitylamino)uracil => 5-Amino-6-(1-D-ribitylamino)uracil. Reaction R07280. No gene is listed for this step.
5. New starting compound: D-Ribulose 5-phosphate => L-3,4-Dihydroxybutan-2-one 4-phosphate. D-Ribulose 5-phosphate <=> L-3,4-Dihydroxybutan-2-one 4-phosphate + Formate (R07281, EC 4.1.99.12). Catalysed by 3,4-dihydroxy 2-butanone 4-phosphate synthase / GTP cyclohydrolase II: BKM78_09620.
6. 5-Amino-6-(1-D-ribitylamino)uracil + L-3,4-Dihydroxybutan-2-one 4-phosphate => 6,7-Dimethyl-8-(D-ribityl)lumazine. 5-Amino-6-(1-D-ribitylamino)uracil + L-3,4-Dihydroxybutan-2-one 4-phosphate <=> 6,7-Dimethyl-8-(D-ribityl)lumazine + 2 H2O + Orthophosphate (R04457, EC 2.5.1.78). Catalysed by 6,7-dimethyl-8-ribityllumazine synthase: BKM78_09625.
7. 6,7-Dimethyl-8-(D-ribityl)lumazine => Riboflavin. 2 6,7-Dimethyl-8-(D-ribityl)lumazine <=> Riboflavin + 5-Amino-6-(1-D-ribitylamino)uracil (R00066, EC 2.5.1.9). Catalysed by riboflavin synthase: BKM78_09615.
8. Riboflavin => FMN. ATP + Riboflavin <=> ADP + FMN (R00549, EC 2.7.1.26). Catalysed by riboflavin kinase / FMN adenylyltransferase: BKM78_13580.
9. FMN => FAD. ATP + FMN <=> Diphosphate + FAD (R00161, EC 2.7.7.2). Catalysed by riboflavin kinase / FMN adenylyltransferase: BKM78_13580.

Siroheme biosynthesis, glutamyl-tRNA => siroheme (module M00846, complete in this genome)
1. L-Glutamyl-tRNA(Glu) => (S)-4-Amino-5-oxopentanoate. L-Glutamyl-tRNA(Glu) + NADPH + H+ <=> (S)-4-Amino-5-oxopentanoate + tRNA(Glu) + NADP+ (R04109, EC 1.2.1.70). Catalysed by glutamyl-tRNA reductase: BKM78_13685.
2. (S)-4-Amino-5-oxopentanoate => 5-Aminolevulinate. 5-Aminolevulinate <=> (S)-4-Amino-5-oxopentanoate (R02272, EC 5.4.3.8). Catalysed by glutamate-1-semialdehyde 2,1-aminomutase: BKM78_13710.
3. 5-Aminolevulinate => Porphobilinogen. 2 5-Aminolevulinate <=> Porphobilinogen + 2 H2O (R00036, EC 4.2.1.24). Catalysed by porphobilinogen synthase: BKM78_13705.
4. Porphobilinogen => Hydroxymethylbilane. 4 Porphobilinogen + H2O <=> Hydroxymethylbilane + 4 Ammonia (R00084, EC 2.5.1.61). Catalysed by hydroxymethylbilane synthase: BKM78_13700, BKM78_13715.
5. Hydroxymethylbilane => Uroporphyrinogen III. Hydroxymethylbilane <=> Uroporphyrinogen III + H2O (R03165, EC 4.2.1.75). Catalysed by uroporphyrinogen-III synthase: BKM78_05065; uroporphyrinogen III methyltransferase / synthase: BKM78_10975.
6. Uroporphyrinogen III => Precorrin 2. 2 S-Adenosyl-L-methionine + Uroporphyrinogen III <=> 2 S-Adenosyl-L-homocysteine + Precorrin 2 (R03194, EC 2.1.1.107). Catalysed by uroporphyrin-III C-methyltransferase / precorrin-2 dehydrogenase / sirohydrochlorin ferrochelatase: BKM78_01580; uroporphyrin-III C-methyltransferase: BKM78_10390; uroporphyrinogen III methyltransferase / synthase: BKM78_10975.
7. Precorrin 2 => Sirohydrochlorin. Precorrin 2 + NAD+ <=> Sirohydrochlorin + NADH + H+ (R03947, EC 1.3.1.76). Catalysed by uroporphyrin-III C-methyltransferase / precorrin-2 dehydrogenase / sirohydrochlorin ferrochelatase: BKM78_01580.
8. Sirohydrochlorin => Siroheme. Siroheme + 2 H+ <=> Fe2+ + Sirohydrochlorin (R02864, EC 4.99.1.4). Catalysed by uroporphyrin-III C-methyltransferase / precorrin-2 dehydrogenase / sirohydrochlorin ferrochelatase: BKM78_01580.

Pyrimidine ribonucleotide biosynthesis, UMP => UDP/UTP,CDP/CTP (module M00052, complete in this genome)
1. UMP <=> UDP. ATP + UMP <=> ADP + UDP (R00158, EC 2.7.4.22). Catalysed by uridylate kinase: BKM78_13475.
2. UDP <=> UTP. ATP + UDP <=> ADP + UTP (R00156, EC 2.7.4.6). Catalysed by nucleoside-diphosphate kinase: BKM78_03325.
3. UTP => CTP. ATP + UTP + Ammonia <=> ADP + Orthophosphate + CTP (R00571, EC 6.3.4.2). Catalysed by CTP synthase: BKM78_02430. Alternatively: ATP + UTP + L-Glutamine + H2O <=> ADP + Orthophosphate + CTP + L-Glutamate (R00573, EC 6.3.4.2). Catalysed by CTP synthase: BKM78_02430.
4. CTP <=> CDP. ATP + CDP <=> ADP + CTP (R00570, EC 2.7.4.6). Catalysed by nucleoside-diphosphate kinase: BKM78_03325.

NAD biosynthesis, aspartate => quinolinate => NAD (module M00115, complete in this genome)
1. L-Aspartate => Iminoaspartate. L-Aspartate + Oxygen <=> Iminoaspartate + Hydrogen peroxide (R00481, EC 1.4.3.16). Catalysed by L-aspartate oxidase: BKM78_09195.
2. Iminoaspartate => Quinolinate. Quinolinate + 2 H2O + Orthophosphate <=> Iminoaspartate + Glycerone phosphate (R04292, EC 2.5.1.72). Catalysed by quinolinate synthase: BKM78_09200.
3. Quinolinate => Nicotinate D-ribonucleotide. Nicotinate D-ribonucleotide + Diphosphate + CO2 <=> Quinolinate + 5-Phospho-alpha-D-ribose 1-diphosphate (R03348, EC 2.4.2.19). Catalysed by nicotinate-nucleotide pyrophosphorylase (carboxylating): BKM78_09190.
4. Nicotinate D-ribonucleotide => Deamino-NAD+. ATP + Nicotinate D-ribonucleotide <=> Diphosphate + Deamino-NAD+ (R03005, EC 2.7.7.18). Catalysed by nicotinate-nucleotide adenylyltransferase: BKM78_13660.
5. Deamino-NAD+ => NAD+. ATP + Deamino-NAD+ + L-Glutamine + H2O <=> AMP + Diphosphate + NAD+ + L-Glutamate (R00257, EC 6.3.5.1). Catalysed by NAD+ synthase (glutamine-hydrolysing): BKM78_08870.

Coenzyme A biosynthesis, pantothenate => CoA (module M00120, complete in this genome)
1. Pantothenate => D-4'-Phosphopantothenate. ATP + Pantothenate <=> ADP + D-4'-Phosphopantothenate (R03018, EC 2.7.1.33). Catalysed by type I pantothenate kinase: BKM78_04290.
2. D-4'-Phosphopantothenate => (R)-4'-Phosphopantothenoyl-L-cysteine. CTP + D-4'-Phosphopantothenate + L-Cysteine <=> CMP + Diphosphate + (R)-4'-Phosphopantothenoyl-L-cysteine (R04231, EC 6.3.2.5). Catalysed by phosphopantothenoylcysteine decarboxylase / phosphopantothenate---cysteine ligase: BKM78_12385.
3. (R)-4'-Phosphopantothenoyl-L-cysteine => Pantetheine 4'-phosphate. (R)-4'-Phosphopantothenoyl-L-cysteine <=> Pantetheine 4'-phosphate + CO2 (R03269, EC 4.1.1.36). Catalysed by phosphopantothenoylcysteine decarboxylase / phosphopantothenate---cysteine ligase: BKM78_12385.
4. Pantetheine 4'-phosphate => Dephospho-CoA. ATP + Pantetheine 4'-phosphate <=> Diphosphate + Dephospho-CoA (R03035, EC 2.7.7.3). Catalysed by pantetheine-phosphate adenylyltransferase: BKM78_03285.
5. Dephospho-CoA => CoA. ATP + Dephospho-CoA <=> ADP + CoA (R00130, EC 2.7.1.24). Catalysed by dephospho-CoA kinase: BKM78_13055.

Adenine ribonucleotide biosynthesis, IMP => ADP,ATP (module M00049, complete in this genome)
1. IMP => N6-(1,2-Dicarboxyethyl)-AMP. GTP + IMP + L-Aspartate <=> GDP + Orthophosphate + N6-(1,2-Dicarboxyethyl)-AMP (R01135, EC 6.3.4.4). Catalysed by adenylosuccinate synthase: BKM78_11260.
2. N6-(1,2-Dicarboxyethyl)-AMP => AMP. N6-(1,2-Dicarboxyethyl)-AMP <=> Fumarate + AMP (R01083, EC 4.3.2.2). Catalysed by adenylosuccinate lyase: BKM78_11300.
3. AMP => ADP. ATP + AMP <=> 2 ADP (R00127, EC 2.7.4.3). Catalysed by adenylate kinase: BKM78_12240.
4. ADP => ATP. ATP + NDP <=> ADP + Nucleoside triphosphate (R00331, EC 2.7.4.6). Catalysed by nucleoside-diphosphate kinase: BKM78_03325.

Lipoic acid biosynthesis, plants and bacteria, octanoyl-ACP => dihydrolipoyl-E2/H (module M00881, complete in this genome)
1. Octanoyl-[acp] => [Lipoyl-carrier protein E2]-N6-octanoyl-L-lysine. Reaction R12427. No gene is listed for this step.
2. [Lipoyl-carrier protein E2]-N6-octanoyl-L-lysine => Enzyme N6-(dihydrolipoyl)lysine. [Lipoyl-carrier protein E2]-N6-octanoyl-L-lysine + [Fe-S] cluster scaffold protein carrying a [4Fe-4S]2+ cluster + 2 S-Adenosyl-L-methionine + 2 Reduced [2Fe-2S] ferredoxin + 8 H+ <=> Enzyme N6-(dihydrolipoyl)lysine + [Fe-S] cluster scaffold protein + 2 Hydrogen sulfide + 4 Fe2+ + 2 L-Methionine + 2 5'-Deoxyadenosine + 2 Oxidized [2Fe-2S] ferredoxin (R12423, EC 2.8.1.8). Catalysed by lipoyl synthase: BKM78_12530.
3. From the substrate of step 1: Octanoyl-[acp] => [Glycine cleavage system H]-N6-octanoyl-L-lysine. Reaction R12428. No gene is listed for this step.
4. [Glycine cleavage system H]-N6-octanoyl-L-lysine => Dihydrolipoylprotein. [Glycine cleavage system H]-N6-octanoyl-L-lysine + [Fe-S] cluster scaffold protein carrying a [4Fe-4S]2+ cluster + 2 S-Adenosyl-L-methionine + 2 Reduced [2Fe-2S] ferredoxin + 8 H+ <=> Dihydrolipoylprotein + [Fe-S] cluster scaffold protein + 2 Hydrogen sulfide + 4 Fe2+ + 2 L-Methionine + 2 5'-Deoxyadenosine + 2 Oxidized [2Fe-2S] ferredoxin (R12424, EC 2.8.1.8). Catalysed by lipoyl synthase: BKM78_12530.

Cobalamin biosynthesis, anaerobic, uroporphyrinogen III => sirohydrochlorin => cobyrinate a,c-diamide (module M00924, partly present)
1. Uroporphyrinogen III => Precorrin 2. Reaction R03194 (BKM78_01580, BKM78_10390, BKM78_10975), as in step 6 of module M00846.
2. Precorrin 2 => Sirohydrochlorin. Reaction R03947 (BKM78_01580), as in step 7 of module M00846.
3. Sirohydrochlorin => Cobalt-sirohydrochlorin. Sirohydrochlorin + Cobalt ion <=> Cobalt-sirohydrochlorin + 2 H+ (R05807, EC 4.99.1.3). Catalysed by sirohydrochlorin cobaltochelatase: BKM78_05760.
4. Cobalt-sirohydrochlorin => Cobalt-factor III. Cobalt-sirohydrochlorin + S-Adenosyl-L-methionine <=> Cobalt-factor III + S-Adenosyl-L-homocysteine (R05808, EC 2.1.1.151). Catalysed by precorrin-2/cobalt-factor-2 C20-methyltransferase: BKM78_05775; precorrin-2 C20-methyltransferase / precorrin-3B C17-methyltransferase: BKM78_01675.
5. Cobalt-factor III => Cobalt-precorrin 4. S-Adenosyl-L-methionine + Cobalt-factor III + Reduced acceptor <=> S-Adenosyl-L-homocysteine + Cobalt-precorrin 4 + Acceptor (R11580, EC 2.1.1.272). Catalysed by cobalt-precorrin 5A hydrolase / cobalt-factor III methyltransferase / precorrin-3B C17-methyltransferase: BKM78_05765.
6. Cobalt-precorrin 4 => Cobalt-precorrin 5A. Cobalt-precorrin 4 + S-Adenosyl-L-methionine <=> Cobalt-precorrin 5A + S-Adenosyl-L-homocysteine (R05810, EC 2.1.1.271). Catalysed by precorrin-4/cobalt-precorrin-4 C11-methyltransferase: BKM78_01670, BKM78_05770.
7. Cobalt-precorrin 5A => Cobalt-precorrin 5B. Cobalt-precorrin 5A + H2O <=> Cobalt-precorrin 5B + Acetaldehyde (R07772, EC 3.7.1.12). Catalysed by cobalt-precorrin 5A hydrolase / cobalt-factor III methyltransferase / precorrin-3B C17-methyltransferase: BKM78_05765.
8. Cobalt-precorrin 5B => Cobalt-precorrin 6. Cobalt-precorrin 5B + S-Adenosyl-L-methionine <=> Cobalt-precorrin 6 + S-Adenosyl-L-homocysteine (R07773, EC 2.1.1.195). Catalysed by cobalt-precorrin-5B (C1)-methyltransferase: BKM78_05745.
9. Cobalt-precorrin 6 => Cobalt-dihydro-precorrin 6. Cobalt-precorrin 6 + NADH + H+ <=> Cobalt-dihydro-precorrin 6 + NAD+ (R05812, EC 1.3.1.106). Catalysed by precorrin-6A/cobalt-precorrin-6A reductase: BKM78_01605, BKM78_05685.
10. Cobalt-dihydro-precorrin 6 => Cobalt-precorrin 7. Cobalt-dihydro-precorrin 6 + S-Adenosyl-L-methionine <=> Cobalt-precorrin 7 + S-Adenosyl-L-homocysteine + CO2 (R07774, EC 2.1.1.196). Catalysed by precorrin-6B C5,15-methyltransferase / cobalt-precorrin-6B C5,C15-methyltransferase: BKM78_01660, BKM78_05700.
11. Cobalt-precorrin 7 => Cobalt-precorrin 8. Cobalt-precorrin 7 + S-Adenosyl-L-methionine <=> Cobalt-precorrin 8 + S-Adenosyl-L-homocysteine (R07775, EC 2.1.1.289). Catalysed by precorrin-6B C5,15-methyltransferase / cobalt-precorrin-6B C5,C15-methyltransferase: BKM78_01660, BKM78_05700.
12. Cobalt-precorrin 8 <=> Cobyrinate (R05814, EC 5.4.99.60). Catalysed by precorrin-8X/cobalt-precorrin-8 methylmutase: cobH (BKM78_01680), cobH (BKM78_05725).
13. Cobyrinate => Cob(II)yrinate a,c diamide. Cobyrinate + 2 L-Glutamine + 2 ATP + 2 H2O <=> Cob(II)yrinate a,c diamide + 2 L-Glutamate + 2 ADP + 2 Orthophosphate (R05815, EC 6.3.5.11). Catalysed by cobyrinic acid a,c-diamide synthase: BKM78_05690.

Cobalamin biosynthesis, aerobic, uroporphyrinogen III => precorrin 2 => cobyrinate a,c-diamide (module M00925, partly present)
1. Uroporphyrinogen III => Precorrin 2. Reaction R03194 (BKM78_01580, BKM78_10390, BKM78_10975), as in step 6 of module M00846.
2. Precorrin 2 => Precorrin 3A. S-Adenosyl-L-methionine + Precorrin 2 <=> S-Adenosyl-L-homocysteine + Precorrin 3A + H+ (R03948, EC 2.1.1.130). Catalysed by precorrin-2/cobalt-factor-2 C20-methyltransferase: BKM78_05775; precorrin-2 C20-methyltransferase / precorrin-3B C17-methyltransferase: BKM78_01675.
3. Precorrin 3A => Precorrin 3B. Precorrin 3A + Oxygen + NADH + H+ <=> Precorrin 3B + NAD+ + H2O (R05217, EC 1.14.13.83). Catalysed by precorrin-3B synthase: BKM78_01685.
4. Precorrin 3B => Precorrin 4. S-Adenosyl-L-methionine + Precorrin 3B <=> S-Adenosyl-L-homocysteine + Precorrin 4 (R05180, EC 2.1.1.131). Catalysed by precorrin-2 C20-methyltransferase / precorrin-3B C17-methyltransferase: BKM78_01675; cobalt-precorrin 5A hydrolase / cobalt-factor III methyltransferase / precorrin-3B C17-methyltransferase: BKM78_05765.
5. Precorrin 4 => Precorrin 5. S-Adenosyl-L-methionine + Precorrin 4 <=> S-Adenosyl-L-homocysteine + Precorrin 5 (R05181, EC 2.1.1.133). Catalysed by precorrin-4/cobalt-precorrin-4 C11-methyltransferase: BKM78_01670, BKM78_05770.
6. Precorrin 5 => Precorrin 6X. Precorrin 6X + Acetate + S-Adenosyl-L-homocysteine <=> Precorrin 5 + S-Adenosyl-L-methionine + H2O (R05219, EC 2.1.1.152). Catalysed by precorrin-6A synthase: BKM78_01595, BKM78_14765.
7. Precorrin 6X => Precorrin 6Y. Precorrin 6Y + NADP+ <=> Precorrin 6X + NADPH + H+ (R05150, EC 1.3.1.54). Catalysed by precorrin-6A/cobalt-precorrin-6A reductase: BKM78_01605, BKM78_05685.
8. Precorrin 6Y => Precorrin 8X. 2 S-Adenosyl-L-methionine + Precorrin 6Y <=> 2 S-Adenosyl-L-homocysteine + Precorrin 8X + CO2 (R05149, EC 2.1.1.132). Catalysed by precorrin-6B C5,15-methyltransferase / cobalt-precorrin-6B C5,C15-methyltransferase: BKM78_01660, BKM78_05700.
9. Precorrin 8X <=> Hydrogenobyrinate (R05177, EC 5.4.99.61). Catalysed by precorrin-8X/cobalt-precorrin-8 methylmutase: cobH.
10. Hydrogenobyrinate => Hydrogenobyrinate a,c diamide. Hydrogenobyrinate + 2 L-Glutamine + 2 ATP + 2 H2O <=> Hydrogenobyrinate a,c diamide + 2 Orthophosphate + 2 L-Glutamate + 2 ADP (R05224, EC 6.3.5.9). Catalysed by cobyrinic acid a,c-diamide synthase: BKM78_05690.
11. Hydrogenobyrinate a,c diamide => Cob(II)yrinate a,c diamide. Hydrogenobyrinate a,c diamide + Cobalt ion + ATP + H2O <=> Cob(II)yrinate a,c diamide + Orthophosphate + ADP + H+ (R05227, EC 6.6.1.2). Catalysed by cobaltochelatase CobN: BKM78_01590.

Heme biosynthesis, plants and bacteria, glutamate => heme (module M00121, partly present)
1. L-Glutamate => L-Glutamyl-tRNA(Glu). tRNA(Glu) + L-Glutamate + ATP <=> L-Glutamyl-tRNA(Glu) + Diphosphate + AMP (R05578, EC 6.1.1.17). Catalysed by glutamyl-tRNA synthetase: BKM78_02385, BKM78_12070.
2. L-Glutamyl-tRNA(Glu) => (S)-4-Amino-5-oxopentanoate. Reaction R04109 (BKM78_13685), as in step 1 of module M00846.
3. (S)-4-Amino-5-oxopentanoate => 5-Aminolevulinate. Reaction R02272 (BKM78_13710), as in step 2 of module M00846.
4. 5-Aminolevulinate => Porphobilinogen. Reaction R00036 (BKM78_13705), as in step 3 of module M00846.
5. Porphobilinogen => Hydroxymethylbilane. Reaction R00084 (BKM78_13700, BKM78_13715), as in step 4 of module M00846.
6. Hydroxymethylbilane => Uroporphyrinogen III. Reaction R03165 (BKM78_05065, BKM78_10975), as in step 5 of module M00846.
7. Uroporphyrinogen III => Coproporphyrinogen III. Uroporphyrinogen III <=> Coproporphyrinogen III + 4 CO2 (R03197, EC 4.1.1.37). Catalysed by uroporphyrinogen decarboxylase: BKM78_13690.
8. Coproporphyrinogen III => Protoporphyrinogen IX. Reaction R03220 or R06895. No gene is listed for this step.
9. Protoporphyrinogen IX => Protoporphyrin. Protoporphyrinogen IX + 3 Oxygen <=> Protoporphyrin + 3 Hydrogen peroxide (R03222, EC 1.3.3.4). Catalysed by protoporphyrinogen/coproporphyrinogen III oxidase: BKM78_13695. Alternatively: Protoporphyrinogen IX + 3 Quinone <=> Protoporphyrin + 3 Hydroquinone (R09489, EC 1.3.5.3). Catalysed by menaquinone-dependent protoporphyrinogen oxidase: BKM78_07340.
10. Protoporphyrin => Heme. Reaction R00310. No gene is listed for this step.

Cobalamin biosynthesis, cobyrinate a,c-diamide => cobalamin (module M00122, partly present)
1. Cob(II)yrinate a,c diamide => Adenosyl cobyrinate a,c diamide. 2 ATP + 2 Cob(II)yrinate a,c diamide + [Reduced NADPH---hemoprotein reductase] <=> 2 Triphosphate + 2 Adenosyl cobyrinate a,c diamide + [Oxidized NADPH---hemoprotein reductase] (R12184, EC 2.5.1.17). Catalysed by cob(I)alamin adenosyltransferase: BKM78_01325; cob(I)alamin adenosyltransferase: BKM78_01650, BKM78_05695.
2. Adenosyl cobyrinate a,c diamide => Adenosyl cobyrinate hexaamide. Adenosyl cobyrinate a,c diamide + 4 L-Glutamine + 4 ATP + 4 H2O <=> Adenosyl cobyrinate hexaamide + 4 L-Glutamate + 4 Orthophosphate + 4 ADP (R05225, EC 6.3.5.10). Catalysed by adenosylcobyric acid synthase: BKM78_01600, BKM78_05785.
3. Adenosyl cobyrinate hexaamide => Adenosyl cobinamide. ATP + Adenosyl cobyrinate hexaamide + (R)-1-Aminopropan-2-ol <=> ADP + Orthophosphate + Adenosyl cobinamide (R07302, EC 6.3.1.10). Catalysed by adenosylcobinamide-phosphate synthase: BKM78_01630.
4. Adenosyl cobinamide => Adenosyl cobinamide phosphate. Adenosyl cobinamide + ATP <=> Adenosyl cobinamide phosphate + ADP (R05221, EC 2.7.1.156). Catalysed by adenosylcobinamide kinase / adenosylcobinamide-phosphate guanylyltransferase: BKM78_01610, BKM78_10395. Alternatively: Adenosyl cobinamide + GTP <=> Adenosyl cobinamide phosphate + GDP (R06558, EC 2.7.1.156). Catalysed by adenosylcobinamide kinase / adenosylcobinamide-phosphate guanylyltransferase: BKM78_01610, BKM78_10395.
- Alternative to steps 3-4: Adenosyl cobyrinate hexaamide => Adenosyl cobinamide phosphate. Adenosyl cobyrinate hexaamide + D-1-Aminopropan-2-ol O-phosphate + ATP <=> Adenosyl cobinamide phosphate + ADP + Orthophosphate (R06529, EC 6.3.1.10). Catalysed by adenosylcobinamide-phosphate synthase: BKM78_01630.
5. Adenosyl cobinamide phosphate => Adenosine-GDP-cobinamide. Adenosyl cobinamide phosphate + GTP <=> Adenosine-GDP-cobinamide + Diphosphate (R05222, EC 2.7.7.62). Catalysed by adenosylcobinamide kinase / adenosylcobinamide-phosphate guanylyltransferase: BKM78_01610, BKM78_10395.
6. New starting compound: Dimethylbenzimidazole => N1-(5-Phospho-alpha-D-ribosyl)-5,6-dimethylbenzimidazole. Nicotinate D-ribonucleotide + Dimethylbenzimidazole <=> Nicotinate + N1-(5-Phospho-alpha-D-ribosyl)-5,6-dimethylbenzimidazole + H+ (R04148, EC 2.4.2.21). Catalysed by nicotinate-nucleotide--dimethylbenzimidazole phosphoribosyltransferase: BKM78_05680.
7. N1-(5-Phospho-alpha-D-ribosyl)-5,6-dimethylbenzimidazole => alpha-Ribazole. Reaction R04594. No gene is listed for this step.
8. Adenosine-GDP-cobinamide + alpha-Ribazole => Cobamide coenzyme. Cobamide coenzyme + GMP <=> Adenosine-GDP-cobinamide + alpha-Ribazole (R05223, EC 2.7.8.26). Catalysed by adenosylcobinamide-GDP ribazoletransferase: BKM78_01635, BKM78_10400.

De novo pyrimidine biosynthesis, glutamine (+ PRPP) => UMP (module M00051, partly present)
1. L-Glutamine => Carbamoyl phosphate. 2 ATP + L-Glutamine + HCO3- + H2O <=> 2 ADP + Orthophosphate + L-Glutamate + Carbamoyl phosphate (R00575, EC 6.3.5.5). Catalysed by carbamoyl-phosphate synthase large subunit: carB (BKM78_00875), carB (BKM78_09670); carbamoyl-phosphate synthase small subunit: BKM78_00880, BKM78_09675.
2. Carbamoyl phosphate => N-Carbamoyl-L-aspartate. Carbamoyl phosphate + L-Aspartate <=> Orthophosphate + N-Carbamoyl-L-aspartate (R01397, EC 2.1.3.2). Catalysed by aspartate carbamoyltransferase catalytic subunit: BKM78_03470.
